Folate Metabolism in an organism or community that the file does not name
Subsystem of E_lenta (behzadk/ParaGEM), a genome-scale metabolic model of an organism or community that the file does not name. It holds 7 reactions and 6 genes.
The model file names no subsystems; reactions are grouped by the subsystem or pathway that their identifiers have in BiGG, VMH, KEGG or MetaCyc, so a group may be only a fragment of its pathway.

1. Formate-tetrahydrofolate ligase (FTHFLi), EC 6.3.4.3
   ATP + Formate + 5,6,7,8-Tetrahydrofolate → 10-Formyltetrahydrofolate + ADP + Phosphate  (cytosol)
   Genes: ACV56810_1

2. Methenyltetrahydrofolate cyclohydrolase (MTHFC), EC 3.5.4.9
   H2O + 5,10-Methenyltetrahydrofolate ⇌ 10-Formyltetrahydrofolate + H+  (cytosol)
   Genes: ACV56807_1 or ACV56808_1

3. Glycolaldehyde dehydrogenase (GCALDD), EC 1.2.1.21
   Glycolaldehyde + H2O + NAD+ → Glycolate + 2 H+ + NADH  (cytosol)
   Genes: ACV56435_1

4. 2-amino-4-hydroxy-6-hydroxymethyldihydropteridine diphosphokinase (HPPK)
   ATP + 2 Amino 4 hydroxy 6 hydroxymethyl 7 8 dihydropteridine → AMP + H+ + 2 Amino 4 hydroxy 6 hydroxymethyl 7 8 dihydropteridine diphosphate C7H8N5O8P2  (cytosol)

5. Dihydropteroate synthase (FOLD3), EC 2.5.1.15
   4-Aminobenzoate + 2 Amino 4 hydroxy 6 hydroxymethyl 7 8 dihydropteridine diphosphate C7H8N5O8P2 → Dihydropteroate + Diphosphate  (cytosol)
   Genes: ACV56840_1

6. Methylenetetrahydrofolate dehydrogenase (NADP) (MTHFD), EC 1.5.1.5
   5,10-Methylenetetrahydrofolate + NADP+ ⇌ 5,10-Methenyltetrahydrofolate + NADPH  (cytosol)
   Genes: ACV56807_1

7. 5 10 methylenetetrahydrofolatereductase  NADPH (MTHFR3), EC 1.5.1.20
   2 H+ + 5,10-Methylenetetrahydrofolate + NADPH → 5-Methyltetrahydrofolate + NADP+  (cytosol)
   Genes: ACV56526_1